Primary bile acid biosynthesis in Bacteroides intestinalis (metagenomic species pangenome msp_0008)
Subsystem of Gut microbiome atlas model msp_0008, a genome-scale metabolic model of Bacteroides intestinalis (metagenomic species pangenome msp_0008). It holds 8 reactions.
The model file names no subsystems; reactions are grouped by the subsystem or pathway that their identifiers have in BiGG, VMH, KEGG or MetaCyc, so a group may be only a fragment of its pathway.

1. Taurocholate amidohydrolase, EC 3.5.1.24
   H2O + Taurocholate ⇌ Taurine + Cholate  (cytosol)

2. chenodeoxycholoyltaurine amidohydrolase, EC 3.5.1.24, 3.5.1.74
   H2O + Taurochenodeoxycholate ⇌ Taurine + Chenodiol  (cytosol)

3. Glycochenodeoxycholate amidohydrolase, EC 3.5.1.24
   H2O + Glycochenodeoxycholate ⇌ Glycine + Chenodiol  (cytosol)

4. Glycocholate amidohydrolase, EC 3.5.1.24
   H2O + Glycocholate ⇌ Glycine + Cholate  (cytosol)

5. 3alpha,7alpha-Dihydroxy-5beta-cholestane:NAD+ oxidoreductase, EC 1.1.1.50, 1.1.1.53
   NADH + H+ + 7alpha-Hydroxy-5beta-cholestan-3-one → NAD + 5beta-Cholestane-3alpha,7alpha-diol  (cytosol)

6. 3alpha,7alpha-Dihydroxy-5beta-cholestane:NADP+ oxidoreductase, EC 1.1.1.50, 1.1.1.53
   NADPH + H+ + 7alpha-Hydroxy-5beta-cholestan-3-one → NADP + 5beta-Cholestane-3alpha,7alpha-diol  (cytosol)

7. 3alpha,7alpha,12alpha-Trihydroxy-5beta-cholestane:NAD+, EC 1.1.1.50, 1.1.1.53
   NADH + H+ + 7alpha,12alpha-Dihydroxy-5beta-cholestan-3-one → NAD + 3alpha,7alpha,12alpha-Trihydroxycoprostane  (cytosol)

8. 3alpha,7alpha,12alpha-Trihydroxy-5beta-cholestane:NADP+, EC 1.1.1.50, 1.1.1.53
   NADPH + H+ + 7alpha,12alpha-Dihydroxy-5beta-cholestan-3-one → NADP + 3alpha,7alpha,12alpha-Trihydroxycoprostane  (cytosol)